One subsystem of KBase model GCF_000300005.1, a genome-scale metabolic model of Alloalcanivorax dieselolei B5: 9 reactions and 15 genes.
The model file names no subsystems; reactions are grouped by the subsystem or pathway that their identifiers have in BiGG, VMH, KEGG or MetaCyc, so a group may be only a fragment of its pathway.

reaction | equation | compartment | EC | gene rule | PMID
phosphate:oxaloacetate carboxy-lyase (adding phosphate;phosphoenolpyruvate-forming) | Phosphate + Oxaloacetate + H+ <-> H2O + CO2 + Phosphoenolpyruvate | cytosol | 4.1.1.31 | B5T_RS16495 | -
oxaloacetate carboxy-lyase (pyruvate-forming) | Oxaloacetate + H+ -> CO2 + Pyruvate | cytosol | 1.1.1.38, 1.1.1.40, 4.1.1.112 | B5T_RS07650 or B5T_RS07655 | -
ATP:pyruvate,water phosphotransferase | H2O + ATP + Pyruvate -> Phosphate + AMP + Phosphoenolpyruvate + 3 H+ | cytosol | 2.7.9.2 | B5T_RS10945 and B5T_RS11610 | -
(S)-Lactate:ferricytochrome-c 2-oxidoreductase | 2 Cytochrome c3+ + L-Lactate <-> Pyruvate + 2 H+ + 2 Cytochrome c2+ | cytosol | 1.1.2.3 | B5T_RS06150 and B5T_RS14115 | -
(S)-lactaldehyde:NAD+ oxidoreductase | H2O + NAD + L-Lactaldehyde <-> NADH + 2 H+ + L-Lactate | cytosol | 1.2.1.-, 1.2.1.21, 1.2.1.22 | B5T_RS06695 or B5T_RS14145 | -
(R)-S-Lactoylglutathione hydrolase | H2O + (R)-S-Lactoylglutathione -> GSH + H+ + D-Lactate | cytosol | 3.1.2.6 | B5T_RS11685 | -
(R)-S-Lactoylglutathione methylglyoxal-lyase (isomerizing) | (R)-S-Lactoylglutathione <-> GSH + 2-Oxopropanal | cytosol | 4.4.1.5 | B5T_RS02000 and B5T_RS00280 | -
acetyl-CoA:glyoxylate C-acetyltransferase (thioester-hydrolysing, carboxymethyl-forming) | H2O + Acetyl-CoA + Glyoxalate -> CoA + H+ + L-Malate | cytosol | 2.3.3.9, 4.1.3.2 | B5T_RS09625 | -
(S)-Malate:NADP+ oxidoreductase(oxaloacetate-decarboxylating) | NADP + L-Malate -> NADPH + CO2 + Pyruvate | cytosol | 1.1.1.40 | B5T_RS08190 and B5T_RS19790 | -

Genes: B5T_RS10945, B5T_RS11610, B5T_RS16495, B5T_RS07650, B5T_RS07655, B5T_RS06150, B5T_RS14115, B5T_RS06695, B5T_RS14145, B5T_RS08190, B5T_RS19790, B5T_RS11685, B5T_RS09625, B5T_RS02000, B5T_RS00280

Subsystem: Pyruvate metabolism